tetrahydrofolate biosynthesis in an organism or community that the file does not name
Subsystem of filtered-Reactions.tbl (DriesClose/Validation-PaRMMoSaHN), a genome-scale metabolic model of an organism or community that the file does not name. It holds 10 reactions and 2 genes.

1. 10-Formyltetrahydrofolate:L-glutamate ligase (ADP-forming) (rxn01210_c0), EC 6.3.2.12
   ATP + L-Glutamate + 10-Formyltetrahydrofolate => Phosphate + H+ + ADP + 10-Formyl-THF-L-glutamate  (cytosol)
   Genes: MAHDIM_06590

2. 2-amino-4-hydroxy-6-hydroxymethyl-7,8-dihydropteridine:4-aminobenzoate 2-amino-4-hydroxydihydropteridine-6-methenyltransferase (rxn02200_c0), EC 2.5.1.15
   ABEE + 6-hydroxymethyl dihydropterin => H2O + Dihydropteroate  (cytosol)

3. 7,8-dihydropteroate:L-glutamate ligase (ADP-forming) (rxn01603_c0), EC 6.3.2.12
   ATP + L-Glutamate + Dihydropteroate => Phosphate + H+ + ADP + Dihydrofolate  (cytosol)
   Genes: MAHDIM_06590

4. 5,6,7,8-Tetrahydrofolate:NAD+ oxidoreductase (rxn00684_c0), EC 1.5.1.3, 1.5.1.4
   NAD + Tetrahydrofolate <=> H+ + NADH + Dihydrofolate  (cytosol)
   Genes: MAHDIM_06550

5. 5,6,7,8-Tetrahydrofolate:NADP+ oxidoreductase (rxn00686_c0), EC 1.5.1.3, 1.5.1.4
   NADP + Tetrahydrofolate <=> H+ + NADPH + Dihydrofolate  (cytosol)
   Genes: MAHDIM_06550

6. Dihydrofolate:NAD+ oxidoreductase (rxn01601_c0), EC 1.5.1.3, 1.5.1.4
   NAD + Dihydrofolate <=> H+ + NADH + Folate  (cytosol)
   Genes: MAHDIM_06550

7. Dihydrofolate:NADP+ oxidoreductase (rxn01602_c0), EC 1.5.1.3, 1.5.1.4
   H+ + NADPH + Folate => NADP + Dihydrofolate  (cytosol)
   Genes: MAHDIM_06550

8. 5,6,7,8-tetrahydrofolate:NADP+ oxidoreductase (rxn12649_c0), EC 1.5.1.3, 1.5.1.4
   2 H+ + 2 NADPH + Folate => 2 NADP + Tetrahydrofolate  (cytosol)
   Genes: MAHDIM_06550

9. 5,6,7,8-Tetrahydrofolate:NAD+ oxidoreductase (rxn14120_c0), EC 1.5.1.3, 1.5.1.4
   2 H+ + 2 NADH + Folate => 2 NAD + Tetrahydrofolate  (cytosol)
   Genes: MAHDIM_06550

10. 2-amino-4-hydroxy-6-hydroxymethyl-7,8-dihydropteridine-diphosphate:4-aminobenzoate 2-amino-4-hydroxydihydropteridine-6-methenyltransferase (rxn02201_c0), EC 2.5.1.15
   ABEE + 2-Amino-4-hydroxy-6-hydroxymethyl-7-8-dihydropteridinediphosphate => PPi + H+ + Dihydropteroate  (cytosol)